One subsystem of GCF_964063395.1_Pediococcus_parvulus_F2-sp2-RGJ_protein_gapfilled_noO2_appliedMedium (Shinzen31/models_gapfilled), a genome-scale metabolic model of an organism or community that the file does not name: 8 reactions and 5 genes.
The model file names no subsystems; reactions are grouped by the subsystem or pathway that their identifiers have in BiGG, VMH, KEGG or MetaCyc, so a group may be only a fragment of its pathway.

1. [poly-N-acetyl-D-glucosaminyl-(1->4)-(N-acetyl-D-muramoylpentapeptide)]-diphosphoundecaprenol:[N-acetyl-D-glucosaminyl-(1->4)-N-acetyl-D-muramoylpentapeptide]-diphosphoundecaprenol polysaccharidetransferase, EC 2.4.1.129
   Bactoprenyl diphosphate -> Undecaprenyl-diphospho-N-acetylmuramoyl--N-acetylglucosamine-L-ala-D-glu-meso-2-6-diaminopimeloyl-D-ala-D-ala  (cytosol)

2. UDP-N-acetyl-D-glucosamine:undecaprenyl-diphospho-N-acetylmuramoyl-L-alanyl-gamma-D-glutamyl-meso-2,6-diaminopimeloyl-D-alanyl-D-alanine 4-beta-N-acetylglucosaminlytransferase, EC 2.4.1.227
   UDP-N-acetylglucosamine + Undecaprenyl-diphospho-N-acetylmuramoyl-L-alanyl-D-glutamyl-meso-2-6-diaminopimeloyl-D-alanyl-D-alanine <-> Undecaprenyl-diphospho-N-acetylmuramoyl--N-acetylglucosamine-L-ala-D-glu-meso-2-6-diaminopimeloyl-D-ala-D-ala + UDP  (cytosol)
   Genes: WP_057783932.1

3. UDP-N-acetylmuramoyl-L-alanyl-D-glutamyl-L-lysine:alanyl-D-alanine, EC 6.3.2.10
   UDP-N-acetylmuramoyl-L-alanyl-gamma-D-glutamyl-L-lysine + ATP + Ala-Ala -> ADP + Phosphate + H+ + UDPMurAc(oyl-L-Ala-D-gamma-Glu-L-Lys-D-Ala-D-Ala)  (cytosol)
   Genes: WP_057783582.1

4. UDPMurAc(oyl-L-Ala-D-gamma-Glu-L-Lys-D-Ala-D-Ala):undecaprenyl-phosphate phospho-N-acetylmuramoyl-pentapeptide-transferase, EC 2.7.8.13
   Undecaprenylphosphate + UDPMurAc(oyl-L-Ala-D-gamma-Glu-L-Lys-D-Ala-D-Ala) <-> UMP + MurAc(oyl-L-Ala-D-gamma-Glu-L-Lys-D-Ala-D-Ala)-diphospho- undecaprenol  (cytosol)
   Genes: WP_057783937.1

5. UDP-N-acetylmuramoyl-L-alanyl-gamma-D-glutamyl-meso-2,6-diaminopimeloyl-D-alanyl-D-alanine:undecaprenyl-phosphate phospho-N-acetylmuramoyl-pentapeptide-transferase, EC 2.7.8.13
   UDP-N-acetylmuramoyl-L-alanyl-D-glutamyl-6-carboxy-L-lysyl-D-alanyl- D-alanine + Undecaprenylphosphate <-> UMP + Undecaprenyl-diphospho-N-acetylmuramoyl-L-alanyl-D-glutamyl-meso-2-6-diaminopimeloyl-D-alanyl-D-alanine  (cytosol)
   Genes: WP_057783937.1

6. UDP-N-acetyl-D-glucosamine:N-acetyl-alpha-D-muramyl(oyl-L-Ala-gamma-D-Glu-L-Lys-D-Ala-D-Ala)-diphosphoundecaprenol 4-beta-N-acetylglucosaminlytransferase, EC 2.4.1.227
   UDP-N-acetylglucosamine + MurAc(oyl-L-Ala-D-gamma-Glu-L-Lys-D-Ala-D-Ala)-diphospho- undecaprenol <-> UDP + Undecaprenyl-diphospho-N-acetylmuramoyl-(N-acetylglucosamine)-L-alanyl-gamma-D-glutamyl-L-lysyl-D-alanyl-D-alanine  (cytosol)
   Genes: WP_057783932.1

7. Undecaprenyl-diphospho-N-acetylmuramoyl-(N-acetylglucosamine)-L-alanyl-gamma-D-glutamyl-L-lysyl-D-alanyl-D-alanine:ammonia ligase (ADP-forming), EC 6.3.5.-
   Undecaprenyl-diphospho-N-acetylmuramoyl-(N-acetylglucosamine)-L-alanyl-gamma-D-glutamyl-L-lysyl-D-alanyl-D-alanine + ATP + NH3 -> Undecaprenyl-diphospho-N-acetylmuramoyl-(N-acetylglucosamine)-L-alanyl-D-isoglutaminyl-L-lysyl-D-alanyl-D-alanine + ADP + Phosphate + H+  (cytosol)
   Genes: WP_057783459.1

8. UDP-N-acetylmuramoyl-L-alanyl-D-glutamate:L-lysine gamma-ligase (ADP-forming), EC 6.3.2.7
   ATP + L-Lysine + UDP-N-acetylmuramoyl-L-alanyl-D-glutamate -> UDP-N-acetylmuramoyl-L-alanyl-D-glutamyl-L-lysine + ADP + Phosphate + H+  (cytosol)
   Genes: WP_057783044.1

Subsystem: Peptidoglycan biosynthesis